One subsystem of SRR9275346.asm1 (Gibbons-Lab/2021_microbiome_course_data), a genome-scale metabolic model of an organism or community that the file does not name: 8 reactions and 15 genes.
The model file names no subsystems; reactions are grouped by the subsystem or pathway that their identifiers have in BiGG, VMH, KEGG or MetaCyc, so a group may be only a fragment of its pathway.

1. UDP N acetylglucosamine diphosphorylase, EC 2.7.7.23
   N-Acetyl-D-glucosamine 1-phosphate + H+ + UTP ⇌ Diphosphate + UDP-N-acetyl-D-galactosamine  (cytosol)
   Genes: k141_511_65

2. Glutamine synthetase, EC 6.3.1.2
   ATP + L-Glutamate + Ammonium → ADP + L-Glutamine + H+ + Phosphate  (cytosol)
   Genes: k141_711_191 or k141_711_450

3. Glutaminase, EC 1.4.1.13, 1.4.7.1, 3.5.1.2, 3.5.1.38, 4.3.3.6, 6.3.4.2, 6.3.5.2, 6.3.5.4, 6.3.5.5
   L-Glutamine + H2O → L-Glutamate + Ammonium  (cytosol)
   Genes: k141_456_129 or k141_456_62 or k141_512_126 or k141_512_127 or k141_711_330 or (k141_625_79 and k141_625_80)

4. Glutamate Decarboxylase, EC 4.1.1.15
   L-Glutamate + H+ → 4-Aminobutanoate + CO2  (cytosol)
   Genes: k141_777_2

5. Glutamate dehydrogenase  NAD, EC 1.4.1.2, 1.4.1.3, 1.4.1.4
   L-Glutamate + H2O + Nicotinamide adenine dinucleotide ⇌ 2-Oxoglutarate + H+ + Nicotinamide adenine dinucleotide - reduced + Ammonium  (cytosol)
   Genes: k141_848_27

6. Glutamate dehydrogenase (NADP), EC 1.4.1.13, 1.4.1.3, 1.4.1.4
   L-Glutamate + H2O + Nicotinamide adenine dinucleotide phosphate ⇌ 2-Oxoglutarate + H+ + Nicotinamide adenine dinucleotide phosphate - reduced + Ammonium  (cytosol)
   Genes: k141_848_27 or (k141_456_63 and k141_848_66)

7. Glutamate synthase  NADH2, EC 1.4.1.14
   2-Oxoglutarate + L-Glutamine + H+ + Nicotinamide adenine dinucleotide - reduced → 2 L-Glutamate + Nicotinamide adenine dinucleotide  (cytosol)
   Genes: k141_456_62 or k141_456_63 or k141_511_23 or (k141_456_62 and k141_456_63)

8. Glutamate synthase (NADPH), EC 1.4.1.13
   2-Oxoglutarate + L-Glutamine + H+ + Nicotinamide adenine dinucleotide phosphate - reduced → 2 L-Glutamate + Nicotinamide adenine dinucleotide phosphate  (cytosol)
   Genes: k141_456_62 or k141_456_63 or k141_511_23 or (k141_456_62 and k141_456_63) or (k141_456_63 and k141_848_66)

Genes: k141_711_191, k141_711_450, k141_777_2, k141_848_27, k141_456_63, k141_848_66, k141_456_129, k141_456_62, k141_512_126, k141_512_127, k141_711_330, k141_625_79, k141_625_80, k141_511_23, k141_511_65

Subsystem: Glutamate metabolism